AGORA2 Staphylococcus aureus subsp aureus CIG1769: Glycerophospholipid metabolism
Organism: Staphylococcus aureus subsp aureus CIG1769
160 reactions and 22 genes.

reaction | equation | compartment | EC | gene rule | PMID
14-methyl-hexa-decanoyl-ACP[acyl-carrier-protein] transferase | 14-methyl-hexa-decanoyl-ACP + CoA <-> acyl carrier protein + fa12coa,Anteiso-C17:0 CoA Anteisoheptadecanoyl-CoA | cytosol | 2.3.1.180 | DH39_RS13370 | -
2-methylbutanoyl-CoA[acyl-carrier-protein] transferase | 2-methylbutanoyl-CoA(4-) + acyl carrier protein <-> 2-methylbutanoyl-ACP,2-methylbutyryl-ACP + CoA | cytosol | 2.3.1.180 | DH39_RS13370 | -
12-methyl-tetra-decanoyl-ACP[acyl-carrier-protein] transferase | 12-methyl-tetra-decanoyl-ACP + CoA <-> acyl carrier protein + fa4coa,Anteiso-C15:0 CoA Anteisopentadecanoyl-CoA | cytosol | 2.3.1.180 | DH39_RS13370 | -
2-methylpropionyl-CoA[acyl-carrier-protein] transferase | acyl carrier protein + isobutyryl-CoA(4-) <-> 2-methylpropionyl-ACP,isobutyryl-ACP + CoA | cytosol | 2.3.1.180 | DH39_RS13370 | -
14-methyl-pentadecanoyl-ACP[acyl-carrier-protein] transferase | 14-methyl-pentadecanoyl-ACP + CoA <-> acyl carrier protein + fa6coa,Iso-C16:0 CoA Isohexadecanoyl-CoA | cytosol | 2.3.1.180 | DH39_RS13370 | -
15-methyl-hexa-decanoyl-ACP[acyl-carrier-protein] transferase | 15-methyl-hexa-decanoyl-ACP + CoA <-> acyl carrier protein + fa11coa, Iso-C17:0 CoA Isoheptadecanoyl-CoA | cytosol | 2.3.1.180 | DH39_RS13370 | -
13-methyl-tetra-decanoyl-ACP[acyl-carrier-protein] transferase | 13-methyl-tetra-decanoyl-ACP + CoA <-> acyl carrier protein + fa3coa,Iso-C15:0 CoA Isopentadecanoyl-CoA | cytosol | 2.3.1.180 | DH39_RS13370 | -
12-methyl-tridecanoyl-ACP[acyl-carrier-protein] transferase | 12-methyl-tridecanoyl-ACP + CoA <-> acyl carrier protein + fa1coa,Iso-C14:0 CoA Isotetradecanoyl-CoA | cytosol | 2.3.1.180 | DH39_RS13370 | -
3-methylbutanoyl-CoA[acyl-carrier-protein] transferase | acyl carrier protein + Isovaleryl-CoA <-> 3-methylbutanoyl-ACP,isovaleryl-ACP + CoA | cytosol | 2.3.1.180 | DH39_RS13370 | -
hexadecanoyl-ACP[acyl-carrier-protein] transferase | CoA + Palmitoyl-ACP (n-C16:0ACP) <-> acyl carrier protein + Palmitoyl-CoA (n-C16:0CoA) | cytosol | 2.3.1.180 | DH39_RS13370 | -
stearyl-ACP[acyl-carrier-protein] transferase | CoA + Octadecanoyl-ACP (n-C18:0ACP) <-> acyl carrier protein + Stearoyl-CoA (n-C18:0CoA) | cytosol | 2.3.1.180 | DH39_RS13370 | -
tetradecanoyl-ACP[acyl-carrier-protein] transferase | CoA + Myristoyl-ACP (n-C14:0ACP) <-> acyl carrier protein + Tetradecanoyl-CoA (n-C14:0CoA) | cytosol | 2.3.1.180 | DH39_RS13370 | -
myristoyl-1-acylglycerol-3-phosphate O-acyltransferase | 1-tetradecanoyl-sn-glycerol 3-phosphate + Tetradecanoyl-CoA (n-C14:0CoA) -> CoA + 1,2-ditetradecanoyl-sn-glycerol 3-phosphate | cytosol | 2.3.1.51 | DH39_RS15295 | -
CDP-diacylglycerol synthetase (n-C14:0) | CTP + H+ + 1,2-ditetradecanoyl-sn-glycerol 3-phosphate -> CDP-1,2-ditetradecanoylglycerol + Diphosphate | cytosol | 2.7.7.41 | DH39_RS13530 | -
Phosphatidylglycerol synthase (n-C14:0) | CDP-1,2-ditetradecanoylglycerol + Glycerol 3-phosphate -> CMP + H+ + Phosphatidylglycerophosphate (ditetradecanoyl, n-C14:0) | cytosol | 2.7.8.5 | DH39_RS13640 | -
stearoyl-1-acylglycerol-3-phosphate O-acyltransferase | 1-octadecanoyl-sn-glycerol 3-phosphate + Stearoyl-CoA (n-C18:0CoA) -> CoA + 1,2-dioctadecanoyl-sn-glycerol 3-phosphate | cytosol | 2.3.1.51 | DH39_RS15295 | -
CDP-diacylglycerol synthetase (n-C18:0) | CTP + H+ + 1,2-dioctadecanoyl-sn-glycerol 3-phosphate -> CDP-1,2-dioctadecanoylglycerol + Diphosphate | cytosol | 2.7.7.41 | DH39_RS13530 | -
Phosphatidylglycerol synthase (n-C18:0) | CDP-1,2-dioctadecanoylglycerol + Glycerol 3-phosphate -> CMP + H+ + Phosphatidylglycerophosphate (dioctadecanoyl, n-C18:0) | cytosol | 2.7.8.5 | DH39_RS13640 | -
phosphatidylglycerol phosphate phosphatase (n-C18:0) | H2O + Phosphatidylglycerophosphate (dioctadecanoyl, n-C18:0) -> Phosphatidylglycerol (dioctadecanoyl, n-C18:0) + phosphate | cytosol | 3.1.3.27 | - | -
stearoyl-cardiolipin synthase | 2 Phosphatidylglycerol (dioctadecanoyl, n-C18:0) <-> cardiolipin (tetraoctadecanoyl, n-C18:0) + Glycerol | cytosol | 2.7.8.- | DH39_RS16170 or DH39_RS17535 | -
myristoyl-cardiolipin synthase | 2 Phosphatidylglycerol (ditetradecanoyl, n-C14:0) <-> cardiolipin (tetratetradecanoyl, n-C14:0) + Glycerol | cytosol | 2.7.8.- | DH39_RS16170 or DH39_RS17535 | -
palmitoyl-cardiolipin synthase | 2 Phosphatidylglycerol (dihexadecanoyl, n-C16:0) <-> cardiolipin (tetrahexadecanoyl, n-C16:0) + Glycerol | cytosol | 2.7.8.- | DH39_RS16170 or DH39_RS17535 | -
anteisopentadecanoyl-cardiolipin synthase | 2 Phosphatidylglycerol (12-methyl-tetradecanoyl, anteiso-C15) <-> cardiolipin (12-methyl-tetradecanoyl, anteiso-C15) + Glycerol | cytosol | 2.7.8.- | DH39_RS16170 or DH39_RS17535 | -
anteisoheptadecanoyl-cardiolipin synthase | 2 Phosphatidylglycerol (14-methyl-hexadecanoyl, anteiso-C17) <-> cardiolipin (14-methyl-hexadecanoyl, anteiso-C17) + Glycerol | cytosol | 2.7.8.- | DH39_RS16170 or DH39_RS17535 | -
isotetradecanoyl-cardiolipin synthase | 2 Phosphatidylglycerol (12-methyltridecanoyl, iso-C14) <-> cardiolipin (12-methyl-tridecanoyl, iso-C14) + Glycerol | cytosol | 2.7.8.- | DH39_RS17535 or DH39_RS16170 | -
isopentadecanoyl-cardiolipin synthase | 2 Phosphatidylglycerol (13-methyltetradecanoyl, iso-C15) <-> cardiolipin (13-methyl-tetradecanoyl, iso-C15) + Glycerol | cytosol | 2.7.8.- | DH39_RS16170 or DH39_RS17535 | -
isohexadecanoyl-cardiolipin synthase | 2 Phosphatidylglycerol (14-methylpentadecanoyl, iso-C16) <-> cardiolipin (14-methyl-pentadecanoyl, iso-C16) + Glycerol | cytosol | 2.7.8.- | DH39_RS17535 or DH39_RS16170 | -
isoheptadecanoyl-cardiolipin synthase | 2 Phosphatidylglycerol (15-methyl-hexadecanoyl, iso-C17) <-> cardiolipin (15-methyl-hexadecanoyl, iso-C17) + Glycerol | cytosol | 2.7.8.- | DH39_RS17535 or DH39_RS16170 | -
Glycerol Kinase | ATP + Glycerol -> ADP + Glycerol 3-phosphate + H+ | cytosol | 2.7.1.30 | DH39_RS13720 | -
glycerol-3-phosphate acyltransferase (C12:0) | Dodecanoyl-ACP (n-C12:0ACP) + Glycerol 3-phosphate -> 1-acyl-sn-glycerol 3-phosphate(2-) + acyl carrier protein | cytosol | 2.3.1.15 | DH39_RS13365 and DH39_RS17360 | -
1-tetradecanoyl-sn-glycerol 3-phosphate O-acyltransferase (n-C12:0) | 1-acyl-sn-glycerol 3-phosphate(2-) + Dodecanoyl-ACP (n-C12:0ACP) -> acyl carrier protein + 1,2-didodecanoyl-sn-glycerol 3-phosphate | cytosol | 2.3.1.51 | DH39_RS15295 | -
CDP-diacylglycerol synthetase (n-C12:0) | CTP + H+ + 1,2-didodecanoyl-sn-glycerol 3-phosphate -> CDP-1,2-didodecanoylglycerol + Diphosphate | cytosol | 2.7.7.41 | DH39_RS13530 | -
Phosphatidylglycerol synthase (n-C12:0) | CDP-1,2-didodecanoylglycerol + Glycerol 3-phosphate -> CMP + H+ + Phosphatidylglycerophosphate (didodecanoyl, n-C12:0) | cytosol | 2.7.8.5 | DH39_RS13640 | -
Lysophospholipase L1 (2-acylglycerophosphotidate, n-C12:0) | 1-acyl-sn-glycerol 3-phosphate(2-) + H2O -> laurate + Glycerol 3-phosphate + H+ | cytosol | 3.1.1.5 | DH39_RS15475 or DH39_RS13730 | -
glycerol-3-phosphate acyltransferase (C14:0) | Glycerol 3-phosphate + Myristoyl-ACP (n-C14:0ACP) -> 1-tetradecanoyl-sn-glycerol 3-phosphate + acyl carrier protein | cytosol | 2.3.1.15 | DH39_RS13365 and DH39_RS17360 | -
1-tetradecanoyl-sn-glycerol 3-phosphate O-acyltransferase (n-C14:0) | 1-tetradecanoyl-sn-glycerol 3-phosphate + Myristoyl-ACP (n-C14:0ACP) -> acyl carrier protein + 1,2-ditetradecanoyl-sn-glycerol 3-phosphate | cytosol | 2.3.1.51 | DH39_RS15295 | -
Lysophospholipase L1 (2-acylglycerophosphotidate, n-C14:0) | 1-tetradecanoyl-sn-glycerol 3-phosphate + H2O -> Glycerol 3-phosphate + H+ + tetradecanoate (n-C14:0) | cytosol | 3.1.1.5 | DH39_RS13730 or DH39_RS15475 | -
glycerol-3-phosphate acyltransferase (C14:1) | Glycerol 3-phosphate + cis-tetradec-7-enoyl-[acyl-carrier protein] (n-C14:1) -> 1-tetradec-7-enoyl-sn-glycerol 3-phosphate + acyl carrier protein | cytosol | 2.3.1.15 | DH39_RS17360 and DH39_RS13365 | -
1-tetradec-7-enoyl-sn-glycerol 3-phosphate O-acyltransferase (n-C14:1) | 1-tetradec-7-enoyl-sn-glycerol 3-phosphate + cis-tetradec-7-enoyl-[acyl-carrier protein] (n-C14:1) -> acyl carrier protein + 1,2-ditetradec-7-enoyl-sn-glycerol 3-phosphate | cytosol | 2.3.1.51 | DH39_RS15295 | -
CDP-diacylglycerol synthetase (n-C14:1) | CTP + H+ + 1,2-ditetradec-7-enoyl-sn-glycerol 3-phosphate -> CDP-1,2-ditetradec-7-enoylglycerol + Diphosphate | cytosol | 2.7.7.41 | DH39_RS13530 | -
Phosphatidylglycerol synthase (n-C14:1) | CDP-1,2-ditetradec-7-enoylglycerol + Glycerol 3-phosphate -> CMP + H+ + Phosphatidylglycerophosphate (ditetradec-7-enoyl, n-C14:1) | cytosol | 2.7.8.5 | DH39_RS13640 | -
Lysophospholipase L1 (2-acylglycerophosphotidate, n-C14:1) | 1-tetradec-7-enoyl-sn-glycerol 3-phosphate + H2O -> Glycerol 3-phosphate + H+ + tetradecenoate (n-C14:1) | cytosol | 3.1.1.5 | DH39_RS13730 or DH39_RS15475 | -
glycerol-3-phosphate acyltransferase (C16:0) | Glycerol 3-phosphate + Palmitoyl-ACP (n-C16:0ACP) -> 1-hexadecanoyl-sn-glycerol 3-phosphate + acyl carrier protein | cytosol | 2.3.1.15 | DH39_RS13365 and DH39_RS17360 | -
palmitoyl-1-acylglycerol-3-phosphate O-acyltransferase | 1-hexadecanoyl-sn-glycerol 3-phosphate + Palmitoyl-CoA (n-C16:0CoA) -> CoA + 1,2-dihexadecanoyl-sn-glycerol 3-phosphate | cytosol | 2.3.1.51 | DH39_RS15295 | -
CDP-diacylglycerol synthetase (n-C16:0) | CTP + H+ + 1,2-dihexadecanoyl-sn-glycerol 3-phosphate -> CDP-1,2-dihexadecanoylglycerol + Diphosphate | cytosol | 2.7.7.41 | DH39_RS13530 | -
Phosphatidylglycerol synthase (n-C16:0) | CDP-1,2-dihexadecanoylglycerol + Glycerol 3-phosphate -> CMP + H+ + Phosphatidylglycerophosphate (dihexadecanoyl, n-C16:0) | cytosol | 2.7.8.5 | DH39_RS13640 | -
1-hexadecanoyl-sn-glycerol 3-phosphate O-acyltransferase (n-C16:0) | 1-hexadecanoyl-sn-glycerol 3-phosphate + Palmitoyl-ACP (n-C16:0ACP) -> acyl carrier protein + 1,2-dihexadecanoyl-sn-glycerol 3-phosphate | cytosol | 2.3.1.51 | DH39_RS15295 | -
Lysophospholipase L1 (2-acylglycerophosphotidate, n-C16:0) | 1-hexadecanoyl-sn-glycerol 3-phosphate + H2O -> Glycerol 3-phosphate + H+ + Hexadecanoate (n-C16:0) | cytosol | 3.1.1.5 | DH39_RS15475 or DH39_RS13730 | -
glycerol-3-phosphate acyltransferase (C16:1) | Glycerol 3-phosphate + cis-hexadec-9-enoyl-[acyl-carrier protein] (n-C16:1) -> 1-hexadec-9-enoyl-sn-glycerol 3-phosphate + acyl carrier protein | cytosol | 2.3.1.15 | DH39_RS17360 and DH39_RS13365 | -
1-hexadec-7-enoyl-sn-glycerol 3-phosphate O-acyltransferase (n-C16:1) | 1-hexadec-9-enoyl-sn-glycerol 3-phosphate + cis-hexadec-9-enoyl-[acyl-carrier protein] (n-C16:1) -> acyl carrier protein + 1,2-dihexadec-9-enoyl-sn-glycerol 3-phosphate | cytosol | 2.3.1.51 | DH39_RS15295 | -
CDP-diacylglycerol synthetase (n-C16:1) | CTP + H+ + 1,2-dihexadec-9-enoyl-sn-glycerol 3-phosphate -> CDP-1,2-dihexadec-9-enoylglycerol + Diphosphate | cytosol | 2.7.7.41 | DH39_RS13530 | -
Phosphatidylglycerol synthase (n-C16:1) | CDP-1,2-dihexadec-9-enoylglycerol + Glycerol 3-phosphate -> CMP + H+ + Phosphatidylglycerophosphate (dihexadec-9-enoyl, n-C16:1) | cytosol | 2.7.8.5 | DH39_RS13640 | -
Lysophospholipase L1 (2-acylglycerophosphotidate, n-C16:1) | 1-hexadec-9-enoyl-sn-glycerol 3-phosphate + H2O -> Glycerol 3-phosphate + H+ + Hexadecenoate (n-C16:1) | cytosol | 3.1.1.5 | DH39_RS15475 or DH39_RS13730 | -
glycerol-3-phosphate acyltransferase (C18:0) | Glycerol 3-phosphate + Octadecanoyl-ACP (n-C18:0ACP) -> 1-octadecanoyl-sn-glycerol 3-phosphate + acyl carrier protein | cytosol | 2.3.1.15 | DH39_RS17360 and DH39_RS13365 | -
1-octadecanoyl-sn-glycerol 3-phosphate O-acyltransferase (n-C18:0) | 1-octadecanoyl-sn-glycerol 3-phosphate + Octadecanoyl-ACP (n-C18:0ACP) -> acyl carrier protein + 1,2-dioctadecanoyl-sn-glycerol 3-phosphate | cytosol | 2.3.1.51 | DH39_RS15295 | -
Phosphatidate phosphatase (n-C18:0) | H2O + 1,2-dioctadecanoyl-sn-glycerol 3-phosphate -> 1,2-Diacyl-sn-glycerol (dioctadecanoyl, n-C18:0) + phosphate | cytosol | 3.1.3.4 | - | -
diacylglycerol kinase (n-C18:0) | 1,2-Diacyl-sn-glycerol (dioctadecanoyl, n-C18:0) + ATP -> ADP + H+ + 1,2-dioctadecanoyl-sn-glycerol 3-phosphate | cytosol | 2.7.1.107 | DH39_RS14660 | -
Lysophospholipase L1 (2-acylglycerophosphotidate, n-C18:0) | 1-octadecanoyl-sn-glycerol 3-phosphate + H2O -> Glycerol 3-phosphate + H+ + octadecanoate (n-C18:0) | cytosol | 3.1.1.5 | DH39_RS15475 or DH39_RS13730 | -
glycerol-3-phosphate acyltransferase (C18:1) | Glycerol 3-phosphate + cis-octadec-11-enoyl-[acyl-carrier protein] (n-C18:1) -> 1-octadec-11-enoyl-sn-glycerol 3-phosphate + acyl carrier protein | cytosol | 2.3.1.15 | DH39_RS17360 and DH39_RS13365 | -
1-octadec-7-enoyl-sn-glycerol 3-phosphate O-acyltransferase (n-C18:1) | 1-octadec-11-enoyl-sn-glycerol 3-phosphate + cis-octadec-11-enoyl-[acyl-carrier protein] (n-C18:1) -> acyl carrier protein + 1,2-dioctadec-11-enoyl-sn-glycerol 3-phosphate | cytosol | 2.3.1.51 | DH39_RS15295 | -
CDP-diacylglycerol synthetase (n-C18:1) | CTP + H+ + 1,2-dioctadec-11-enoyl-sn-glycerol 3-phosphate -> CDP-1,2-dioctadec-11-enoylglycerol + Diphosphate | cytosol | 2.7.7.41 | DH39_RS13530 | -
Phosphatidylglycerol synthase (n-C18:1) | CDP-1,2-dioctadec-11-enoylglycerol + Glycerol 3-phosphate -> CMP + H+ + Phosphatidylglycerophosphate (dioctadec-11-enoyl, n-C18:1) | cytosol | 2.7.8.5 | DH39_RS13640 | -
Lysophospholipase L1 (2-acylglycerophosphotidate, n-C18:1) | 1-octadec-11-enoyl-sn-glycerol 3-phosphate + H2O -> Glycerol 3-phosphate + H+ + octadecenoate (n-C18:1) | cytosol | 3.1.1.5 | DH39_RS15475 or DH39_RS13730 | -
anteisopentadecanoyl-glycerol-3-phosphate O-acyltransferase | fa4coa,Anteiso-C15:0 CoA Anteisopentadecanoyl-CoA + Glycerol 3-phosphate + H+ -> 1-anteisopentadecanoyl-sn-glycerol 3-phosphate (12-methyl-tetradecanoyl, anteiso-C15) + CoA | cytosol | 2.3.1.15 | DH39_RS13365 and DH39_RS17360 | -
anteisopentadecanoyl-1-acylglycerol-3-phosphate O-acyltransferase | 1-anteisopentadecanoyl-sn-glycerol 3-phosphate (12-methyl-tetradecanoyl, anteiso-C15) + fa4coa,Anteiso-C15:0 CoA Anteisopentadecanoyl-CoA -> CoA + H+ + 1,2-dianteisopentadecanoyl-sn-glycerol 3-phosphate (12-methyl-tetradecanoyl, anteiso-C15) | cytosol | 2.3.1.51 | DH39_RS15295 | -
anteisopentadecanoyl-phosphatidate cytidylyltransferase | CTP + H+ + 1,2-dianteisopentadecanoyl-sn-glycerol 3-phosphate (12-methyl-tetradecanoyl, anteiso-C15) -> CDP-1,2-dianteisopentadecanoylglycerol (12-methyl-tetradecanoyl, anteiso-C15) + Diphosphate | cytosol | 2.7.7.41 | DH39_RS13530 | -
anteisopentadecanoyl-CDPdiacylglycerolsn-glycerol-3-phosphate 3-phosphatidyltransferase | CDP-1,2-dianteisopentadecanoylglycerol (12-methyl-tetradecanoyl, anteiso-C15) + Glycerol 3-phosphate -> CMP + H+ + Phosphatidylglycerophosphate (12-methyl-tetradecanoyl, anteiso-C15) | cytosol | 2.7.8.5 | DH39_RS13640 | -
anteisoheptadecanoyl-glycerol-3-phosphate O-acyltransferase | fa12coa,Anteiso-C17:0 CoA Anteisoheptadecanoyl-CoA + Glycerol 3-phosphate -> 1-anteisoheptadecanoyl-sn-glycerol 3-phosphate (14-methyl-hexadecanoyl, anteiso-C17) + CoA | cytosol | 2.3.1.15 | DH39_RS13365 and DH39_RS17360 | -
anteisoheptadecanoyl-1-acylglycerol-3-phosphate O-acyltransferase | 1-anteisoheptadecanoyl-sn-glycerol 3-phosphate (14-methyl-hexadecanoyl, anteiso-C17) + fa12coa,Anteiso-C17:0 CoA Anteisoheptadecanoyl-CoA -> CoA + 1,2-dianteisoheptadecanoyl-sn-glycerol 3-phosphate (14-methyl-hexadecanoyl, anteiso-C17) | cytosol | 2.3.1.51 | DH39_RS15295 | -
anteisoheptadecanoyl-phosphatidate cytidylyltransferase | CTP + H+ + 1,2-dianteisoheptadecanoyl-sn-glycerol 3-phosphate (14-methyl-hexadecanoyl, anteiso-C17) -> CDP-1,2-dianteisoheptadecanoylglycerol (14-methyl-hexadecanoyl, anteiso-C17) + Diphosphate | cytosol | 2.7.7.41 | DH39_RS13530 | -
anteisoheptadecanoyl-CDPdiacylglycerolsn-glycerol-3-phosphate 3-phosphatidyltransferase | CDP-1,2-dianteisoheptadecanoylglycerol (14-methyl-hexadecanoyl, anteiso-C17) + Glycerol 3-phosphate -> CMP + H+ + Phosphatidylglycerophosphate (14-methyl-hexadecanoyl, anteiso-C17) | cytosol | 2.7.8.5 | DH39_RS13640 | -
anteisoheptadecanoyl-Phosphatidylglycerophosphate phosphohydrolase | H2O + Phosphatidylglycerophosphate (14-methyl-hexadecanoyl, anteiso-C17) -> Phosphatidylglycerol (14-methyl-hexadecanoyl, anteiso-C17) + phosphate | cytosol | 3.1.3.27 | - | -
anteisoheptadecanoyl-CDPdiacylglycerol-serine O-phosphatidyltransferase | CDP-1,2-dianteisoheptadecanoylglycerol (14-methyl-hexadecanoyl, anteiso-C17) + L-serine -> CMP + H+ + Phosphatidylserine (14-methyl-hexadecanoyl, anteiso-C17) | cytosol | 2.7.8.8 | - | -
anteisoheptadecanoyl-phosphatidylserine decarboxylase | H+ + Phosphatidylserine (14-methyl-hexadecanoyl, anteiso-C17) -> CO2 + Phosphatidylethanolamine (14-methyl-hexadecanoyl, anteiso-C17) | cytosol | 4.1.1.65 | - | -
anteisoheptadecanoyl-phosphatidic acid phosphatase | H2O + 1,2-dianteisoheptadecanoyl-sn-glycerol 3-phosphate (14-methyl-hexadecanoyl, anteiso-C17) -> 1,2-Dianteisoheptadecanoyl-sn-glycerol + phosphate | cytosol | 3.1.3.4 | - | -
anteisoheptadecanoyl-UDP-glucosyltransferase (monoglucosyl) | 1,2-Dianteisoheptadecanoyl-sn-glycerol + UDPglucose <-> H+ + Monoglucosyl-1,2 dianteisoheptadecanoylglycerol + UDP | cytosol | - | DH39_RS12320 | -
anteisoheptadecanoyl-UDP-glucosyltransferase (diglucosyl) | Monoglucosyl-1,2 dianteisoheptadecanoylglycerol + UDPglucose <-> Diglucosyl-1,2 dianteisoheptadecanoylglycerol + H+ + UDP | cytosol | - | DH39_RS12320 | -
anteisoheptadecanoyl-Diacylglycerol kinase | 1,2-Dianteisoheptadecanoyl-sn-glycerol + ATP -> ADP + H+ + 1,2-dianteisoheptadecanoyl-sn-glycerol 3-phosphate (14-methyl-hexadecanoyl, anteiso-C17) | cytosol | 2.7.1.107 | DH39_RS14660 | -
isotetradecanoyl-glycerol-3-phosphate O-acyltransferase | Glycerol 3-phosphate + H+ + fa1coa,Iso-C14:0 CoA Isotetradecanoyl-CoA -> 1-isotetradecanoyl-sn-glycerol 3-phosphate (12-methyl-tridecanoyl, iso-C14) + CoA | cytosol | 2.3.1.15 | DH39_RS17360 and DH39_RS13365 | -
isotetradecanoyl-1-acylglycerol-3-phosphate O-acyltransferase | 1-isotetradecanoyl-sn-glycerol 3-phosphate (12-methyl-tridecanoyl, iso-C14) + fa1coa,Iso-C14:0 CoA Isotetradecanoyl-CoA -> CoA + H+ + 1,2-diisotetradecanoyl-sn-glycerol 3-phosphate (12-methyl-tridecanoyl, iso-C14) | cytosol | 2.3.1.51 | DH39_RS15295 | -
isotetradecanoyl-phosphatidate cytidylyltransferase | CTP + H+ + 1,2-diisotetradecanoyl-sn-glycerol 3-phosphate (12-methyl-tridecanoyl, iso-C14) -> CDP-1,2-diisotetradecanoylglycerol (12-methyl-tridecanoyl, iso-C14) + Diphosphate | cytosol | 2.7.7.41 | DH39_RS13530 | -
isotetradecanoyl-CDPdiacylglycerolsn-glycerol-3-phosphate 3-phosphatidyltransferase | CDP-1,2-diisotetradecanoylglycerol (12-methyl-tridecanoyl, iso-C14) + Glycerol 3-phosphate -> CMP + H+ + Phosphatidylglycerophosphate (12-methyltridecanoyl, iso-C14) | cytosol | 2.7.8.5 | DH39_RS13640 | -
isopentadecanoyl-glycerol-3-phosphate O-acyltransferase | Glycerol 3-phosphate + H+ + fa3coa,Iso-C15:0 CoA Isopentadecanoyl-CoA -> 1-isopentadecanoyl-sn-glycerol 3-phosphate (13-methyl-tetradecanoyl, iso-C15) + CoA | cytosol | 2.3.1.15 | DH39_RS17360 and DH39_RS13365 | -
isopentadecanoyl-1-acylglycerol-3-phosphate O-acyltransferase | 1-isopentadecanoyl-sn-glycerol 3-phosphate (13-methyl-tetradecanoyl, iso-C15) + fa3coa,Iso-C15:0 CoA Isopentadecanoyl-CoA -> CoA + H+ + 1,2-diisopentadecanoyl-sn-glycerol 3-phosphate (13-methyl-tetradecanoyl, iso-C15) | cytosol | 2.3.1.51 | DH39_RS15295 | -
isopentadecanoyl-phosphatidate cytidylyltransferase | CTP + H+ + 1,2-diisopentadecanoyl-sn-glycerol 3-phosphate (13-methyl-tetradecanoyl, iso-C15) -> CDP-1,2-diisopentadecanoylglycerol (13-methyl-tetradecanoyl, iso-C15) + Diphosphate | cytosol | 2.7.7.41 | DH39_RS13530 | -
isopentadecanoyl-CDPdiacylglycerolsn-glycerol-3-phosphate 3-phosphatidyltransferase | CDP-1,2-diisopentadecanoylglycerol (13-methyl-tetradecanoyl, iso-C15) + Glycerol 3-phosphate -> CMP + H+ + Phosphatidylglycerophosphate (13-methyltetradecanoyl, iso-C15) | cytosol | 2.7.8.5 | DH39_RS13640 | -
isohexadecanoyl-glycerol-3-phosphate O-acyltransferase | Glycerol 3-phosphate + H+ + fa6coa,Iso-C16:0 CoA Isohexadecanoyl-CoA -> 1-isohexadecanoyl-sn-glycerol 3-phosphate (14-methyl-pentadecanoyl, iso-C16) + CoA | cytosol | 2.3.1.15 | DH39_RS17360 and DH39_RS13365 | -
isohexadecanoyl-1-acylglycerol-3-phosphate O-acyltransferase | 1-isohexadecanoyl-sn-glycerol 3-phosphate (14-methyl-pentadecanoyl, iso-C16) + fa6coa,Iso-C16:0 CoA Isohexadecanoyl-CoA -> CoA + H+ + 1,2-diisohexadecanoyl-sn-glycerol 3-phosphate (14-methyl-pentadecanoyl, iso-C16) | cytosol | 2.3.1.51 | DH39_RS15295 | -
isohexadecanoyl-phosphatidate cytidylyltransferase | CTP + H+ + 1,2-diisohexadecanoyl-sn-glycerol 3-phosphate (14-methyl-pentadecanoyl, iso-C16) -> CDP-1,2-diisohexadecanoylglycerol (14-methyl-pentadecanoyl, iso-C16) + Diphosphate | cytosol | 2.7.7.41 | DH39_RS13530 | -
isohexadecanoyl-CDPdiacylglycerolsn-glycerol-3-phosphate 3-phosphatidyltransferase | CDP-1,2-diisohexadecanoylglycerol (14-methyl-pentadecanoyl, iso-C16) + Glycerol 3-phosphate -> CMP + H+ + Phosphatidylglycerophosphate (14-methylpentadecanoyl, iso-C16) | cytosol | 2.7.8.5 | DH39_RS13640 | -
isoheptadecanoyl-glycerol-3-phosphate O-acyltransferase | Glycerol 3-phosphate + fa11coa, Iso-C17:0 CoA Isoheptadecanoyl-CoA -> 1-isoheptadecanoyl-sn-glycerol 3-phosphate (15-methyl-hexadecanoyl, iso-C17) + CoA | cytosol | 2.3.1.15 | DH39_RS13365 and DH39_RS17360 | -
isoheptadecanoyl-1-acylglycerol-3-phosphate O-acyltransferase | 1-isoheptadecanoyl-sn-glycerol 3-phosphate (15-methyl-hexadecanoyl, iso-C17) + fa11coa, Iso-C17:0 CoA Isoheptadecanoyl-CoA -> CoA + 1,2-diisoheptadecanoyl-sn-glycerol 3-phosphate (15-methyl-hexadecanoyl, iso-C17) | cytosol | 2.3.1.51 | DH39_RS15295 | -
isoheptadecanoyl-phosphatidate cytidylyltransferase | CTP + H+ + 1,2-diisoheptadecanoyl-sn-glycerol 3-phosphate (15-methyl-hexadecanoyl, iso-C17) -> CDP-1,2-diisoheptadecanoylglycerol (15-methyl-hexadecanoyl, iso-C17) + Diphosphate | cytosol | 2.7.7.41 | DH39_RS13530 | -
isoheptadecanoyl-CDPdiacylglycerolsn-glycerol-3-phosphate 3-phosphatidyltransferase | CDP-1,2-diisoheptadecanoylglycerol (15-methyl-hexadecanoyl, iso-C17) + Glycerol 3-phosphate -> CMP + H+ + Phosphatidylglycerophosphate (15-methyl-hexadecanoyl, iso-C17) | cytosol | 2.7.8.5 | DH39_RS13640 | -
isoheptadecanoyl-Phosphatidylglycerophosphate phosphohydrolase | H2O + Phosphatidylglycerophosphate (15-methyl-hexadecanoyl, iso-C17) -> Phosphatidylglycerol (15-methyl-hexadecanoyl, iso-C17) + phosphate | cytosol | 3.1.3.27 | - | -
isoheptadecanoyl-CDPdiacylglycerol-serine O-phosphatidyltransferase | CDP-1,2-diisoheptadecanoylglycerol (15-methyl-hexadecanoyl, iso-C17) + L-serine -> CMP + H+ + Phosphatidylserine (15-methyl-hexadecanoyl, iso-C17) | cytosol | 2.7.8.8 | - | -
isoheptadecanoyl-phosphatidylserine decarboxylase | H+ + Phosphatidylserine (15-methyl-hexadecanoyl, iso-C17) -> CO2 + Phosphatidylethanolamine (15-methyl-hexadecanoyl, iso-C17) | cytosol | 4.1.1.65 | - | -
isoheptadecanoyl-phosphatidic acid phosphatase | H2O + 1,2-diisoheptadecanoyl-sn-glycerol 3-phosphate (15-methyl-hexadecanoyl, iso-C17) -> 1,2-Diisoheptadecanoyl-sn-glycerol + phosphate | cytosol | 3.1.3.4 | - | -
isoheptadecanoyl-Diacylglycerol kinase | 1,2-Diisoheptadecanoyl-sn-glycerol + ATP -> ADP + H+ + 1,2-diisoheptadecanoyl-sn-glycerol 3-phosphate (15-methyl-hexadecanoyl, iso-C17) | cytosol | 2.7.1.107 | DH39_RS14660 | -
glycerol-3-phosphate cytidylyltransferase | CTP + Glycerol 3-phosphate + H+ -> CDPglycerol + Diphosphate | cytosol | 2.7.7.39 | DH39_RS10625 | -
Glycerol-3-Phosphate Dehydrogenase (NAD) | Glycerol 3-phosphate + NAD+ <-> Dihydroxyacetone phosphate + H+ + NADH | cytosol | 1.1.1.94 | DH39_RS14205 | -
Alkaline Phosphatase | Dihydroxyacetone phosphate + H2O -> glycerone + phosphate | cytosol | 3.1.3.1 | DH39_RS07235 | -
glycerol-3-phosphate dehydrogenase (NADP) | Glycerol 3-phosphate + NADP+ -> Dihydroxyacetone phosphate + H+ + NADPH | cytosol | 1.1.1.94 | DH39_RS14205 | -
glycerol-3-phosphate dehydrogenase (ubiquinone-8) | Glycerol 3-phosphate + Ubiquinone-8 -> Dihydroxyacetone phosphate + Ubiquinol-8 | cytosol | 1.1.99.5 | DH39_RS13725 | -
glycerol-3-phosphate dehydrogenase (menaquinone-8) | Glycerol 3-phosphate + Menaquinone 8 -> Dihydroxyacetone phosphate + Menaquinol 8 | cytosol | 1.1.99.5 | DH39_RS13725 | -
glycerol-3-phosphate dehydrogenase (demethylmenaquinone-8) | 2-Demethylmenaquinone 8 + Glycerol 3-phosphate -> 2-Demethylmenaquinol 8 + Dihydroxyacetone phosphate | cytosol | 1.1.99.5 | DH39_RS13725 | -
glycerol 3 phosphate dehydrogenase FAD irreversible | FAD + Glycerol 3-phosphate -> Dihydroxyacetone phosphate + FADH2 | cytosol | - | DH39_RS13725 | -
Phosphatidylserine syntase (n-C18:0) | CDP-1,2-dioctadecanoylglycerol + L-serine -> CMP + H+ + phosphatidylserine (dioctadecanoyl, n-C18:0) | cytosol | 2.7.8.8 | - | -
Phosphatidylserine decarboxylase (n-C18:0) | H+ + phosphatidylserine (dioctadecanoyl, n-C18:0) -> CO2 + phosphatidylethanolamine (dioctadecanoyl, n-C18:0) | cytosol | 4.1.1.65 | - | -
anteisopentadecanoyl-UDP-glucosyltransferase (monoglucosyl) | 1,2-Dianteisopentadecanoyl-sn-glycerol + UDPglucose <-> H+ + Monoglucosyl-1,2 dianteisopentadecanoylglycerol + UDP | cytosol | - | DH39_RS12320 | -
anteisopentadecanoyl-UDP-glucosyltransferase (diglucosyl) | Monoglucosyl-1,2 dianteisopentadecanoylglycerol + UDPglucose <-> Diglucosyl-1,2 dianteisopentadecanoylglycerol + H+ + UDP | cytosol | - | DH39_RS12320 | -
6-carboxyhexanoate-CoA ligase | ATP + CoA + Pimelate -> AMP + Pimeloyl-CoA + Diphosphate | cytosol | 6.2.1.14 | - | -
diacylglycerol kinase (n-C12:0) | 1,2-Diacyl-sn-glycerol (didodecanoyl, n-C12:0) + ATP -> ADP + H+ + 1,2-didodecanoyl-sn-glycerol 3-phosphate | cytosol | 2.7.1.107 | DH39_RS14660 | -
diacylglycerol kinase (n-C14:0) | 1,2-Diacyl-sn-glycerol (ditetradecanoyl, n-C14:0) + ATP -> ADP + H+ + 1,2-ditetradecanoyl-sn-glycerol 3-phosphate | cytosol | 2.7.1.107 | DH39_RS14660 | -
diacylglycerol kinase (n-C14:1) | 1,2-Diacyl-sn-glycerol (ditetradec-7-enoyl, n-C14:1) + ATP -> ADP + H+ + 1,2-ditetradec-7-enoyl-sn-glycerol 3-phosphate | cytosol | 2.7.1.107 | DH39_RS14660 | -
diacylglycerol kinase (n-C16:0) | 1,2-Diacyl-sn-glycerol (dihexadecanoyl, n-C16:0) + ATP -> ADP + H+ + 1,2-dihexadecanoyl-sn-glycerol 3-phosphate | cytosol | 2.7.1.107 | DH39_RS14660 | -
diacylglycerol kinase (n-C16:1) | 1,2-Diacyl-sn-glycerol (dihexadec-9-enoyl, n-C16:1) + ATP -> ADP + H+ + 1,2-dihexadec-9-enoyl-sn-glycerol 3-phosphate | cytosol | 2.7.1.107 | DH39_RS14660 | -
diacylglycerol kinase (n-C18:1) | 1,2-Diacyl-sn-glycerol (dioctadec-11-enoyl, n-C18:1) + ATP -> ADP + H+ + 1,2-dioctadec-11-enoyl-sn-glycerol 3-phosphate | cytosol | 2.7.1.107 | DH39_RS14660 | -
Glycerophosphodiester Phosphodiesterase (Glycerophosphocholine) | sn-Glycero-3-phosphocholine + H2O -> Choline + Glycerol 3-phosphate + H+ | cytosol | 3.1.4.2, 3.1.4.46 | (DH39_RS07815 or DH39_RS12820) or (DH39_RS12045 or DH39_RS08650 or DH39_RS15265) | -
anteisopentadecanoyl-Diacylglycerol kinase | 1,2-Dianteisopentadecanoyl-sn-glycerol + ATP -> ADP + H+ + 1,2-dianteisopentadecanoyl-sn-glycerol 3-phosphate (12-methyl-tetradecanoyl, anteiso-C15) | cytosol | 2.7.1.107 | DH39_RS14660 | -
isohexadecanoyl-Diacylglycerol kinase | 1,2-Diisohexadecanoyl-sn-glycerol + ATP -> ADP + H+ + 1,2-diisohexadecanoyl-sn-glycerol 3-phosphate (14-methyl-pentadecanoyl, iso-C16) | cytosol | 2.7.1.107 | DH39_RS14660 | -
isopentadecanoyl-Diacylglycerol kinase | 1,2-Diisopentadecanoyl-sn-glycerol + ATP -> ADP + H+ + 1,2-diisopentadecanoyl-sn-glycerol 3-phosphate (13-methyl-tetradecanoyl, iso-C15) | cytosol | 2.7.1.107 | DH39_RS14660 | -
isotetradecanoyl-Diacylglycerol kinase | 1,2-Diisotetradecanoyl-sn-glycerol + ATP -> ADP + H+ + 1,2-diisotetradecanoyl-sn-glycerol 3-phosphate (12-methyl-tridecanoyl, iso-C14) | cytosol | 2.7.1.107 | DH39_RS14660 | -
Lysophospholipase L1 (2-acylglycerophosphoethanolamine, n-C12:0) | 1-Acyl-sn-glycero-3-phosphoethanolamine (n-C12:0) + H2O -> laurate + sn-Glycero-3-phosphoethanolamine + H+ | cytosol | 3.1.1.5 | DH39_RS15475 or DH39_RS13730 | -
Glycerophosphodiester phosphodiesterase (Glycerophosphoethanolamine) | sn-Glycero-3-phosphoethanolamine + H2O -> Ethanolamine + Glycerol 3-phosphate + H+ | cytosol | 3.1.4.46 | (DH39_RS07815 or DH39_RS12820) or (DH39_RS12045 or DH39_RS08650 or DH39_RS15265) | -
Lysophospholipase L1 (2-acylglycerophosphoethanolamine, n-C14:0) | 1-Acyl-sn-glycero-3-phosphoethanolamine (n-C14:0) + H2O -> sn-Glycero-3-phosphoethanolamine + H+ + tetradecanoate (n-C14:0) | cytosol | 3.1.1.5 | DH39_RS13730 or DH39_RS15475 | -
Lysophospholipase L1 (2-acylglycerophosphoethanolamine, n-C14:1) | 1-Acyl-sn-glycero-3-phosphoethanolamine (n-C14:1) + H2O -> sn-Glycero-3-phosphoethanolamine + H+ + tetradecenoate (n-C14:1) | cytosol | 3.1.1.5 | DH39_RS13730 or DH39_RS15475 | -
Lysophospholipase L1 (2-acylglycerophosphoethanolamine, n-C16:0) | 1-Acyl-sn-glycero-3-phosphoethanolamine (n-C16:0) + H2O -> sn-Glycero-3-phosphoethanolamine + H+ + Hexadecanoate (n-C16:0) | cytosol | 3.1.1.5 | DH39_RS15475 or DH39_RS13730 | -
Lysophospholipase L1 (2-acylglycerophosphoethanolamine, n-C16:1) | 1-Acyl-sn-glycero-3-phosphoethanolamine (n-C16:1) + H2O -> sn-Glycero-3-phosphoethanolamine + H+ + Hexadecenoate (n-C16:1) | cytosol | 3.1.1.5 | DH39_RS15475 or DH39_RS13730 | -
Lysophospholipase L1 (2-acylglycerophosphoethanolamine, n-C18:0) | 1-Acyl-sn-glycero-3-phosphoethanolamine (n-C18:0) + H2O -> sn-Glycero-3-phosphoethanolamine + H+ + octadecanoate (n-C18:0) | cytosol | 3.1.1.5 | DH39_RS13730 or DH39_RS15475 | -
Lysophospholipase L1 (2-acylglycerophosphoethanolamine, n-C18:1) | 1-Acyl-sn-glycero-3-phosphoethanolamine (n-C18:1) + H2O -> sn-Glycero-3-phosphoethanolamine + H+ + octadecenoate (n-C18:1) | cytosol | 3.1.1.5 | DH39_RS13730 or DH39_RS15475 | -
Lysophospholipase L1 (2-acylglycerophosphoglycerol, n-C12:0) | 1-Acyl-sn-glycero-3-phosphoglycerol (n-C12:0) + H2O -> laurate + Glycerophosphoglycerol + H+ | cytosol | 3.1.1.5 | DH39_RS13730 or DH39_RS15475 | -
Glycerophosphodiester phosphodiesterase (Glycerophosphoglycerol) | Glycerophosphoglycerol + H2O -> Glycerol 3-phosphate + Glycerol + H+ | cytosol | 3.1.4.46 | (DH39_RS12820 or DH39_RS07815) or (DH39_RS15265 or DH39_RS08650 or DH39_RS12045) | -
Lysophospholipase L1 (2-acylglycerophosphoglycerol, n-C14:0) | 1-Acyl-sn-glycero-3-phosphoglycerol (n-C14:0) + H2O -> Glycerophosphoglycerol + H+ + tetradecanoate (n-C14:0) | cytosol | 3.1.1.5 | DH39_RS13730 or DH39_RS15475 | -
Lysophospholipase L1 (2-acylglycerophosphoglycerol, n-C14:1) | 1-Acyl-sn-glycero-3-phosphoglycerol (n-C14:1) + H2O -> Glycerophosphoglycerol + H+ + tetradecenoate (n-C14:1) | cytosol | 3.1.1.5 | DH39_RS15475 or DH39_RS13730 | -
Lysophospholipase L1 (2-acylglycerophosphoglycerol, n-C16:0) | 1-Acyl-sn-glycero-3-phosphoglycerol (n-C16:0) + H2O -> Glycerophosphoglycerol + H+ + Hexadecanoate (n-C16:0) | cytosol | 3.1.1.5 | DH39_RS15475 or DH39_RS13730 | -
Lysophospholipase L1 (2-acylglycerophosphoglycerol, n-C16:1) | 1-Acyl-sn-glycero-3-phosphoglycerol (n-C16:1) + H2O -> Glycerophosphoglycerol + H+ + Hexadecenoate (n-C16:1) | cytosol | 3.1.1.5 | DH39_RS13730 or DH39_RS15475 | -
Lysophospholipase L1 (2-acylglycerophosphoglycerol, n-C18:0) | 1-Acyl-sn-glycero-3-phosphoglycerol (n-C18:0) + H2O -> Glycerophosphoglycerol + H+ + octadecanoate (n-C18:0) | cytosol | 3.1.1.5 | DH39_RS15475 or DH39_RS13730 | -
Lysophospholipase L1 (2-acylglycerophosphoglycerol, n-C18:1) | 1-Acyl-sn-glycero-3-phosphoglycerol (n-C18:1) + H2O -> Glycerophosphoglycerol + H+ + octadecenoate (n-C18:1) | cytosol | 3.1.1.5 | DH39_RS15475 or DH39_RS13730 | -
Lysophospholipase L2 (2-acylglycerophosphotidate, n-C12:0) | 2-dodecanoyl-sn-glycerol 3-phosphate + H2O -> laurate + Glycerol 3-phosphate + 2 H+ | cytosol | 3.1.1.5 | DH39_RS13730 or DH39_RS15475 | -
Lysophospholipase L2 (2-acylglycerophosphotidate, n-C14:0) | 2-tetradecanoyl-sn-glycerol 3-phosphate + H2O -> Glycerol 3-phosphate + 2 H+ + tetradecanoate (n-C14:0) | cytosol | 3.1.1.5 | DH39_RS15475 or DH39_RS13730 | -
Lysophospholipase L2 (2-acylglycerophosphotidate, n-C14:1) | 2-tetradec-7-enoyl-sn-glycerol 3-phosphate + H2O -> Glycerol 3-phosphate + 2 H+ + tetradecenoate (n-C14:1) | cytosol | 3.1.1.5 | DH39_RS15475 or DH39_RS13730 | -
Lysophospholipase L2 (2-acylglycerophosphotidate, n-C16:0) | 2-hexadecanoyl-sn-glycerol 3-phosphate + H2O -> Glycerol 3-phosphate + 2 H+ + Hexadecanoate (n-C16:0) | cytosol | 3.1.1.5 | DH39_RS15475 or DH39_RS13730 | -
Lysophospholipase L2 (2-acylglycerophosphotidate, n-C16:1) | 2-hexadec-9-enoyl-sn-glycerol 3-phosphate + H2O -> Glycerol 3-phosphate + 2 H+ + Hexadecenoate (n-C16:1) | cytosol | 3.1.1.5 | DH39_RS13730 or DH39_RS15475 | -
Lysophospholipase L2 (2-acylglycerophosphotidate, n-C18:0) | 2-octadecanoyl-sn-glycerol 3-phosphate + H2O -> Glycerol 3-phosphate + 2 H+ + octadecanoate (n-C18:0) | cytosol | 3.1.1.5 | DH39_RS13730 or DH39_RS15475 | -
Lysophospholipase L2 (2-acylglycerophosphotidate, n-C18:1) | 2-octadec-11-enoyl-sn-glycerol 3-phosphate + H2O -> Glycerol 3-phosphate + 2 H+ + octadecenoate (n-C18:1) | cytosol | 3.1.1.5 | DH39_RS15475 or DH39_RS13730 | -
Lysophospholipase L2 (2-acylglycerophosphoethanolamine, n-C12:0) | 2-Acyl-sn-glycero-3-phosphoethanolamine (n-C12:0) + H2O -> laurate + sn-Glycero-3-phosphoethanolamine + H+ | cytosol | 3.1.1.5 | DH39_RS15475 or DH39_RS13730 | -
Lysophospholipase L2 (2-acylglycerophosphoethanolamine, n-C14:0) | 2-Acyl-sn-glycero-3-phosphoethanolamine (n-C14:0) + H2O -> sn-Glycero-3-phosphoethanolamine + H+ + tetradecanoate (n-C14:0) | cytosol | 3.1.1.5 | DH39_RS15475 or DH39_RS13730 | -
Lysophospholipase L2 (2-acylglycerophosphoethanolamine, n-C14:1) | 2-Acyl-sn-glycero-3-phosphoethanolamine (n-C14:1) + H2O -> sn-Glycero-3-phosphoethanolamine + H+ + tetradecenoate (n-C14:1) | cytosol | 3.1.1.5 | DH39_RS13730 or DH39_RS15475 | -
Lysophospholipase L2 (2-acylglycerophosphoethanolamine, n-C16:0) | 2-Acyl-sn-glycero-3-phosphoethanolamine (n-C16:0) + H2O -> sn-Glycero-3-phosphoethanolamine + H+ + Hexadecanoate (n-C16:0) | cytosol | 3.1.1.5 | DH39_RS15475 or DH39_RS13730 | -
Lysophospholipase L2 (2-acylglycerophosphoethanolamine, n-C16:1) | 2-Acyl-sn-glycero-3-phosphoethanolamine (n-C16:1) + H2O -> sn-Glycero-3-phosphoethanolamine + H+ + Hexadecenoate (n-C16:1) | cytosol | 3.1.1.5 | DH39_RS15475 or DH39_RS13730 | -
Lysophospholipase L2 (2-acylglycerophosphoethanolamine, n-C18:0) | 2-Acyl-sn-glycero-3-phosphoethanolamine (n-C18:0) + H2O -> sn-Glycero-3-phosphoethanolamine + H+ + octadecanoate (n-C18:0) | cytosol | 3.1.1.5 | DH39_RS13730 or DH39_RS15475 | -
Lysophospholipase L2 (2-acylglycerophosphoethanolamine, n-C18:1) | 2-Acyl-sn-glycero-3-phosphoethanolamine (n-C18:1) + H2O -> sn-Glycero-3-phosphoethanolamine + H+ + octadecenoate (n-C18:1) | cytosol | 3.1.1.5 | DH39_RS13730 or DH39_RS15475 | -
Lysophospholipase L2 (2-acylglycerophosphoglycerol, n-C12:0) | 2-Acyl-sn-glycero-3-phosphoglycerol (n-C12:0) + H2O -> laurate + Glycerophosphoglycerol + H+ | cytosol | 3.1.1.5 | DH39_RS15475 or DH39_RS13730 | -
Lysophospholipase L2 (2-acylglycerophosphoglycerol, n-C14:0) | 2-Acyl-sn-glycero-3-phosphoglycerol (n-C14:0) + H2O -> Glycerophosphoglycerol + H+ + tetradecanoate (n-C14:0) | cytosol | 3.1.1.5 | DH39_RS13730 or DH39_RS15475 | -
Lysophospholipase L2 (2-acylglycerophosphoglycerol, n-C14:1) | 2-Acyl-sn-glycero-3-phosphoglycerol (n-C14:1) + H2O -> Glycerophosphoglycerol + H+ + tetradecenoate (n-C14:1) | cytosol | 3.1.1.5 | DH39_RS13730 or DH39_RS15475 | -
Lysophospholipase L2 (2-acylglycerophosphoglycerol, n-C16:0) | 2-Acyl-sn-glycero-3-phosphoglycerol (n-C16:0) + H2O -> Glycerophosphoglycerol + H+ + Hexadecanoate (n-C16:0) | cytosol | 3.1.1.5 | DH39_RS15475 or DH39_RS13730 | -
Lysophospholipase L2 (2-acylglycerophosphoglycerol, n-C16:1) | 2-Acyl-sn-glycero-3-phosphoglycerol (n-C16:1) + H2O -> Glycerophosphoglycerol + H+ + Hexadecenoate (n-C16:1) | cytosol | 3.1.1.5 | DH39_RS15475 or DH39_RS13730 | -
Lysophospholipase L2 (2-acylglycerophosphoglycerol, n-C18:0) | 2-Acyl-sn-glycero-3-phosphoglycerol (n-C18:0) + H2O -> Glycerophosphoglycerol + H+ + octadecanoate (n-C18:0) | cytosol | 3.1.1.5 | DH39_RS13730 or DH39_RS15475 | -
Lysophospholipase L2 (2-acylglycerophosphoglycerol, n-C18:1) | 2-Acyl-sn-glycero-3-phosphoglycerol (n-C18:1) + H2O -> Glycerophosphoglycerol + H+ + octadecenoate (n-C18:1) | cytosol | 3.1.1.5 | DH39_RS13730 or DH39_RS15475 | -

Genes: DH39_RS13370, DH39_RS15295, DH39_RS12320, DH39_RS07235, DH39_RS16170, DH39_RS17535, DH39_RS14660, DH39_RS13530, DH39_RS13365, DH39_RS17360, DH39_RS10625, DH39_RS14205, DH39_RS13725, DH39_RS13720, DH39_RS07815, DH39_RS12820, DH39_RS12045, DH39_RS08650, DH39_RS15265, DH39_RS15475, DH39_RS13730, DH39_RS13640